Path2Models BMID000000140443: Reactions with no subsystem (part 3 of 4)
Organism: Streptococcus pneumoniae serotype 4 (strain ATCC BAA-334 / TIGR4)
486 reactions and 232 genes.

310. MNXR62641_i, EC 2.5.1.3
   2 H(+) + 2-Methyl-4-amino-5-hydroxymethylpyrimidine diphosphate + (R,Z)- 2-(2-carboxy-4-methylthiazol-5(2H)-ylidene)ethyl phosphate <-> diphosphate(3-) + CO(2) + thiamine(1+) monophosphate(2-)  (intracellular)
   Genes: MetaCyc_GHGN_719_MONOMER or MetaCyc_GHGN_726_MONOMER

311. MNXR22886_i, EC 4.1.1.72
   H(+) + 3-methyl-2-oxobutanoate <-> CO(2) + isobutyraldehyde  (intracellular)
   Genes: MetaCyc_GHGN_451_MONOMER

312. MNXR24112_i, EC 1.2.4.1
   H(+) + pyruvate + a [pyruvate dehydrogenase E2 protein] N6-lipoyl-L-lysine <-> CO(2) + a [pyruvate dehydrogenase E2 protein] N6-S-acetyldihydrolipoyl-L-lysine  (intracellular)

313. MNXR62612_i
   Thiamine diphosphate + a [pyruvate dehydrogenase E2 protein] N6-S-acetyldihydrolipoyl-L-lysine <-> a [pyruvate dehydrogenase E2 protein] N6-lipoyl-L-lysine + 2-Hydroxyethyl-ThPP  (intracellular)

314. 2-Acetolactate pyruvate-lyase (carboxylating) (MNXR56370_i), EC 2.2.1.6
   pyruvate + 2-Hydroxyethyl-ThPP <-> H(+) + 2-acetyllactate + Thiamine diphosphate  (intracellular)
   Genes: SP_0445 or SP_0446
   KEGG R03050, R04672

315. R09094 (MNXR55423_i)
   H(+) + formate <-> CO(2) + H2  (intracellular)
   KEGG R09094

316. MNXR63219_i
   H(+) + a 2(R)-hydroperoxy fatty acid <-> CO(2) + H2O + fatty aldehyde  (intracellular)

317. diphosphate phosphohydrolase (MNXR4373_i), EC 3.6.1.1
   H(+) + 2 phosphate <-> diphosphate(3-) + H2O  (intracellular)
   Genes: MetaCyc_GHGN_1540_MONOMER
   KEGG R00004

318. MNXR24844_i, EC 2.7.7.72
   ATP + a tRNA precursor + 2 CTP(3-) <-> 3 diphosphate(3-) + a tRNA containing a 3' CCA end  (intracellular)
   Genes: MetaCyc_GHGN_1560_MONOMER

319. MNXR63945_i, EC 3.1.7.2
   H(+) + diphosphate(3-) + GTP <-> H(+) + guanosine 3'-diphosphate 5'-triphosphate + H2O  (intracellular)
   Genes: MetaCyc_GHGN_1652_MONOMER

320. MNXR55232_i
   2-Amino-4-hydroxy-6-hydroxymethyl-7,8-dihydropteridine diphosphate + 4-(β-D-ribofuranosyl)aminobenzene-5'-phosphate <-> 2 H(+) + diphosphate(3-) + 7,8-H2pterin-6-yl-methyl-4-(β-D-ribofuranosyl)aminobenzene 5'-phosphate  (intracellular)
   Genes: MetaCyc_GHGN_295_MONOMER

321. MNXR63932_i, EC 2.7.7.41
   H(+) + a 1,2-diacylglycerol-3-phosphate + CTP(3-) <-> diphosphate(3-) + a CDP-2,3,4-saturated-diacylglycerol  (intracellular)
   Genes: MetaCyc_GHGN_268_MONOMER

322. MNXR63935_i, EC 2.5.1.75
   Dimethylallyl diphosphate + polynucleotide <-> diphosphate(3-) + a tRNA containing N6-dimethylallyladenosine  (intracellular)
   Genes: MetaCyc_GHGN_672_MONOMER

323. MNXR24114_i, EC 2.7.7.63
   H(+) + an apo glycine-cleavage complex H protein + lipoate + ATP <-> diphosphate(3-) + AMP + a [glycine-cleavage complex H protein] N6-lipoyl-L-lysine  (intracellular)
   Genes: MetaCyc_GHGN_1165_MONOMER

324. MNXR62752_i, EC 2.3.1.200
   a [lipoyl-carrier protein] N6-lipoyl-L-lysine + glycine cleavage system lipoyl carrier <-> a [glycine-cleavage complex H protein] N6-lipoyl-L-lysine + lipoylprotein  (intracellular)

325. MNXR62758_i, EC 2.7.7.63
   AMP + a [glycine-cleavage complex H protein] N6-lipoyl-L-lysine <-> an apo glycine-cleavage complex H protein + lipoyl-AMP(1-)  (intracellular)
   Genes: MetaCyc_GHGN_1165_MONOMER

326. MNXR63595_i, EC 2.7.7.63
   AMP + a [lipoyl-carrier protein] N6-lipoyl-L-lysine <-> lipoyl-AMP(1-) + lipoylprotein  (intracellular)
   Genes: MetaCyc_GHGN_1165_MONOMER

327. MNXR62751_i, EC 3.5.1.-
   H2O + a [lipoyl-carrier protein] N6-lipoyl-L-lysine <-> lipoate + lipoylprotein  (intracellular)

328. MNXR23949_i, EC 1.3.1.9
   H(+) + NADH(2-) + a trans hex-2-enoyl-[acp] <-> a hexanoyl-[acp] + NAD(+)  (intracellular)

329. fluoroacetaldehyde:NAD+ oxidoreductase (MNXR8037_i), EC 1.2.1.69
   H2O + fluoroacetaldehyde + NAD(+) <-> 2 H(+) + NADH(2-) + fluoroacetate  (intracellular)
   KEGG R07156

330. MNXR22349_i
   NADH(2-) + H2O <-> (6R)-6beta-hydroxy-1,4,5,6-tetrahydronicotinamide adenine dinucleotide  (intracellular)

331. MNXR22348_i
   NADH(2-) + H2O <-> (6S)-6beta-hydroxy-1,4,5,6-tetrahydronicotinamide adenine dinucleotide  (intracellular)

332. RXN0-7024
   (-)-ureidoglycolate + NAD(+) <-> oxalurate + NADH(2-) + H(+)  (intracellular)

333. MNXR63001_i
   L-glutamate + N-acetylglutaminylglutamine amide <-> L-glutamine zwitterion + N-acetylglutaminylglutamine  (intracellular)
   Genes: MetaCyc_GHGN_1094_MONOMER or MetaCyc_GHGN_1473_MONOMER

334. MNXR22800_i
   2 a biotinylated [BCCP monomer] <-> a biotinylated [BCCP dimer]  (intracellular)

335. MNXR61613_i, EC 2.7.3.9
   pyruvate + 3'-phospho-L-histidine <-> a [protein]-L-histidine + phosphoenolpyruvate  (intracellular)
   Genes: MetaCyc_GHGN_1181_MONOMER

336. MNXR62631_i, EC 3.1.1.3
   H2O + a dietary all-trans-retinyl ester <-> oleate + all-trans-retinol  (intracellular)
   Genes: MetaCyc_GHGN_616_MONOMER

337. R09093 (MNXR18591_i)
   (6R)-5,10-methylenetetrahydrofolate + H2O <-> formaldehyde + (6S)-5,6,7,8-tetrahydrofolate  (intracellular)
   KEGG R09093

338. MNXR62026_i, EC 2.1.2.9
   (6S)-5,6,7,8-tetrahydrofolate + N-formylmethionyl-tRNA(fMet) <-> 10-formyltetrahydrofolate(2-) + L-methionyl-tRNA(fMet)  (intracellular)
   Genes: MetaCyc_GHGN_1742_MONOMER

339. MNXR49244_i, EC 1.1.5.-
   pyruvate + an electron-transfer-related quinol <-> an electron-transfer-related quinone + (R)-lactate  (intracellular)

340. MNXR49242_i, EC 1.3.5.2
   orotate + an electron-transfer-related quinol <-> (S)-dihydroorotate + an electron-transfer-related quinone  (intracellular)
   Genes: MetaCyc_GHGN_967_MONOMER

341. MNXR52443_i, EC 1.3.5.2
   orotate + a menaquinol <-> (S)-dihydroorotate + a menaquinone  (intracellular)
   Genes: MetaCyc_GHGN_967_MONOMER

342. MNXR63934_i, EC 1.3.5.3
   protoporphyrinogen(2-) + 3 a menaquinone <-> 3 a menaquinol + Protoporphyrin  (intracellular)

343. MNXR52112_i, EC 1.3.5.4
   succinate(2-) + a menaquinone <-> a menaquinol + fumarate(2-)  (intracellular)

344. MNXR61854_i, EC 4.1.3.3
   pyruvate + N-acetyl-alpha-D-mannosamine <-> N-acetylneuraminate  (intracellular)
   Genes: MetaCyc_GHGN_1335_MONOMER or MetaCyc_GHGN_1683_MONOMER

345. MNXR61700_i, EC 3.2.1.18
   H2O + a sialyloligosaccharide <-> an oligosaccharide + N-acetylneuraminate  (intracellular)
   Genes: MetaCyc_GHGN_1332_MONOMER or MetaCyc_GHGN_1694_MONOMER

346. MNXR37110_i, EC 6.3.2.17
   ATP + an N10-formyl-tetrahydrofolate + L-glutamate <-> ADP + an N10-formyl-tetrahydrofolate + phosphate  (intracellular)

347. MNXR22734_i, EC 6.3.4.3
   ADP + an N10-formyl-tetrahydrofolate + phosphate <-> a tetrahydrofolate-glutamate + ATP + formate  (intracellular)
   Genes: MetaCyc_GHGN_1234_MONOMER

348. glycinamide ribonucleotide transformylase (MNXR2552_i), EC 2.1.2.-
   H(+) + N(2)-formyl-N(1)-(5-phospho-D-ribosyl)glycinamide(2-) + ADP + phosphate <-> ATP + formate + N(1)-(5-phospho-D-ribosyl)glycinamide(1-)  (intracellular)
   Genes: MetaCyc_GHGN_60_MONOMER
   KEGG R06974

349. GTP 7,8-8,9-dihydrolase (MNXR2834_i), EC 3.5.4.16
   H2O + GTP <-> H(+) + formate + 7,8-dihydroneopterin 3'-triphosphate(4-)  (intracellular)
   Genes: MetaCyc_GHGN_297_MONOMER
   KEGG R00424

350. Formyl-L-methionyl peptide amidohydrolase (MNXR7342_i), EC 3.5.1.88
   H2O + formyl-L-methionyl peptide <-> H(+) + formate + methionyl peptide  (intracellular)
   Genes: MetaCyc_GHGN_1462_MONOMER or MetaCyc_GHGN_1555_MONOMER
   KEGG R05635

351. MNXR37108_i, EC 6.3.2.17
   a tetrahydrofolate-glutamate + ATP + L-glutamate <-> a tetrahydrofolate-glutamate + ADP + phosphate  (intracellular)

352. MNXR37935_i, EC 6.3.2.17
   a 5,10-methylene-tetrahydrofolate + ATP + L-glutamate <-> a 5,10-methylene-tetrahydrofolate + ADP + phosphate  (intracellular)

353. MNXR444_i, EC 4.2.1.3
   H2O + cis-aconitate(3-) <-> D-threo-isocitrate(3-)  (intracellular)

354. MNXR62024_i, EC 1.3.8.-
   H(+) + isobutyryl-CoA + FAD <-> H(+) + FADH2 + methylacrylyl-CoA  (intracellular)

355. MNXR62029_i, EC 4.2.1.17
   H2O + methylacrylyl-CoA <-> 3-hydroxy-2-methylpropanoyl-CoA(4-)  (intracellular)
   Genes: MetaCyc_GHGN_421_MONOMER

356. 3-Hydroxy-2-methylpropanoyl-CoA hydrolase (MNXR5724_i), EC 3.1.2.4
   H(+) + CoA + 3-hydroxy-2-isobutyrate <-> 3-hydroxy-2-methylpropanoyl-CoA(4-) + H2O  (intracellular)
   Genes: MetaCyc_GHGN_421_MONOMER
   KEGG R03352

357. fluoroacetaldehyde:L-threonine aldehydetransferase (MNXR8202_i), EC 2.2.1.8
   4-fluoro-L-threonine zwitterion + acetaldehyde <-> L-threonine zwitterion + fluoroacetaldehyde  (intracellular)
   KEGG R07247

358. MNXR21031_i
   (5-hydroxyindol-3-yl)acetaldehyde + L-cysteine zwitterion <-> 5-hydroxyindole thiazolidine carboxylate + H2O  (intracellular)

359. 3-isopropylmalate dehydratase (MNXR6217_i), EC 4.2.1.33
   (2S)-2-isopropylmalate(2-) <-> (2R,3S)-3-isopropylmalate(2-)  (intracellular)
   Genes: SP_1255
   KEGG R10170

360. MNXR59098_i, EC 3.2.1.135, 3.2.1.41, 3.2.1.54
   H2O + pullulans <-> alpha-maltotriose  (intracellular)
   Genes: MetaCyc_GHGN_1123_MONOMER

361. MNXR62592_i, EC 2.4.1.25
   alpha-maltotriose + glucan <-> D-glucopyranose + glucan  (intracellular)
   Genes: MetaCyc_GHGN_2168_MONOMER

362. D-Glucose-1-phosphate phosphohydrolase (MNXR33042_i), EC 3.1.3.10
   H2O + alpha-D-glucose 1-phosphate(2-) <-> D-glucopyranose + phosphate  (intracellular)
   KEGG R00304

363. MNXR39730_i, EC 2.4.1.25
   beta-D-glucose + alpha-maltotetraose <-> alpha-maltotriose + beta-maltose  (intracellular)
   Genes: MetaCyc_GHGN_2168_MONOMER

364. MNXR62566_i, EC 2.4.1.25
   linear maltodextrin + alpha-D-glucose <-> linear maltodextrin + beta-maltose  (intracellular)
   Genes: MetaCyc_GHGN_2168_MONOMER

365. 1,4-alpha-D-Glucan:orthophosphate alpha-D-glucosyltransferase (MNXR59286_i), EC 2.4.1.1
   linear maltodextrin + phosphate <-> linear maltodextrin + alpha-D-glucose 1-phosphate(2-)  (intracellular)
   Genes: MetaCyc_GHGN_1419_MONOMER or MetaCyc_GHGN_2167_MONOMER
   KEGG R01821, R06050

366. MNXR63885_i, EC 2.4.1.1
   phosphate + alpha-D-glucose <-> alpha-D-glucose 1-phosphate(2-) + alpha-D-glucose  (intracellular)
   Genes: MetaCyc_GHGN_1419_MONOMER or MetaCyc_GHGN_2167_MONOMER

367. MNXR61972_i, EC 2.4.1.21
   ADP + alpha-D-glucose <-> ADP-D-glucose + alpha-D-glucose  (intracellular)
   Genes: MetaCyc_GHGN_1129_MONOMER

368. MNXR22483_i, EC 2.4.1.25
   a long-linear glucan + alpha-D-glucose <-> a short glucan  (intracellular)
   Genes: MetaCyc_GHGN_2168_MONOMER

369. MNXR22480_i, EC 3.2.1.1
   H2O + a long-linear glucan <-> a short glucan  (intracellular)
   Genes: MetaCyc_GHGN_1388_MONOMER

370. MNXR63373_i, EC 2.4.1.18
   alpha-D-glucose <-> starch  (intracellular)
   Genes: MetaCyc_GHGN_1126_MONOMER

371. MNXR22478_i, EC 3.2.1.1
   starch + H2O <-> a large-branched glucan  (intracellular)
   Genes: MetaCyc_GHGN_1388_MONOMER

372. MNXR22479_i, EC 3.2.1.41
   a large-branched glucan + H2O <-> a long-linear glucan  (intracellular)
   Genes: MetaCyc_GHGN_1123_MONOMER

373. MNXR37629_i, EC 2.4.1.1
   a long-linear glucan + phosphate <-> a long-linear glucan + alpha-D-glucose 1-phosphate(2-)  (intracellular)
   Genes: MetaCyc_GHGN_1419_MONOMER or MetaCyc_GHGN_2167_MONOMER

374. MNXR37560_i, EC 2.4.1.1
   a linear malto-oligosaccharide + phosphate <-> a linear malto-oligosaccharide + alpha-D-glucose 1-phosphate(2-)  (intracellular)
   Genes: MetaCyc_GHGN_1419_MONOMER or MetaCyc_GHGN_2167_MONOMER

375. MNXR39737_i, EC 2.4.1.1
   alpha-maltotriose + alpha-D-glucose 1-phosphate(2-) <-> alpha-maltotetraose + phosphate  (intracellular)
   Genes: MetaCyc_GHGN_1419_MONOMER or MetaCyc_GHGN_2167_MONOMER

376. MNXR37145_i, EC 2.4.1.1
   alpha-maltotetraose + alpha-D-glucose 1-phosphate(2-) <-> glycogen + phosphate  (intracellular)
   Genes: MetaCyc_GHGN_1419_MONOMER or MetaCyc_GHGN_2167_MONOMER

377. MNXR22897_i, EC 2.4.1.18
   glycogen <-> a glucosylated glycogenin  (intracellular)
   Genes: MetaCyc_GHGN_1126_MONOMER

378. MNXR61970_i, EC 2.4.1.18
   alpha-D-glucose <-> glycogen  (intracellular)
   Genes: MetaCyc_GHGN_1126_MONOMER

379. MNXR61973_i, EC 2.4.1.1
   limit dextrin + alpha-D-glucose 1-phosphate(2-) <-> glycogen + phosphate  (intracellular)
   Genes: MetaCyc_GHGN_1419_MONOMER or MetaCyc_GHGN_2167_MONOMER

380. MNXR63884_i, EC 3.2.1.33
   H2O + limit dextrin <-> alpha-maltotetraose + a debranched limit dextrin  (intracellular)
   Genes: MetaCyc_GHGN_274_MONOMER

381. MNXR37839_i, EC 2.4.1.1
   alpha-D-glucose 1-phosphate(2-) <-> a debranched limit dextrin + phosphate  (intracellular)
   Genes: MetaCyc_GHGN_1419_MONOMER or MetaCyc_GHGN_2167_MONOMER

382. MNXR19762_i, EC 3.2.1.33
   beta-D-glucose + a debranched limit dextrin <-> a limit dextrin with short branches + H2O  (intracellular)

383. MNXR63669_i, EC 2.4.1.25
   limit dextrin <-> a limit dextrin with short branches  (intracellular)
   Genes: MetaCyc_GHGN_2168_MONOMER

384. MNXR37313_i
   beta-D-glucose 1-phosphate(2-) <-> alpha-D-glucose 1-phosphate(2-)  (intracellular)

385. MNXR61672_i, EC 3.2.1.1
   starch + H2O <-> glucose + beta-maltose  (intracellular)
   Genes: MetaCyc_GHGN_1388_MONOMER

386. MNXR61721_i, EC 3.2.1.70
   H2O + a dextran <-> glucose  (intracellular)
   Genes: MetaCyc_GHGN_348_MONOMER

387. MNXR39733_i
   beta-D-glucose + alpha-maltoheptaose <-> alpha-maltohexaose + beta-maltose  (intracellular)
   Genes: MetaCyc_GHGN_2168_MONOMER

388. MNXR39720_i, EC 3.2.1.20
   H2O + alpha-maltotriose <-> beta-maltose + alpha-D-glucose  (intracellular)

389. MNXR61869_i, EC 3.2.1.1
   H2O + alpha-D-glucose <-> alpha-maltopentaose + alpha-D-glucose  (intracellular)
   Genes: MetaCyc_GHGN_1388_MONOMER

390. MNXR61734_i, EC 3.2.1.1, 3.2.1.98
   H2O + alpha-D-glucose <-> alpha-maltohexaose + alpha-D-glucose  (intracellular)
   Genes: MetaCyc_GHGN_1388_MONOMER

391. MNXR63873_i, EC 2.7.7.-
   single-stranded DNA <-> a short RNA Segment  (intracellular)
   Genes: MetaCyc_GHGN_1077_MONOMER

392. ATP:protein phosphotransferase (MNXR59119_i), EC 2.7.1.13, 2.7.11.1, 2.7.11.10, 2.7.11.11, 2.7.11.12, 2.7.11.13, 2.7.11.17, 2.7.11.21, 2.7.11.22, 2.7.11.24, 2.7.11.25, 2.7.11.30, 2.7.11.8, 2.7.11.9, 2.7.12.1, 2.7.12.2
   ATP + protein polypeptide chain <-> a phosphoprotein + ADP  (intracellular)
   Genes: MetaCyc_GHGN_1066_MONOMER or MetaCyc_GHGN_1419_MONOMER or MetaCyc_GHGN_1739_MONOMER
   KEGG R00162

393. MNXR61732_i, EC 3.2.1.96
   H2O + a glycopeptide-D-mannosyl-N4-(N-acetyl-D-glucosaminyl)2-asparagine <-> a glycopeptide-D-mannosyl-N4-N-acetyl-D-glucosamine + N-acetyl-D-glucosamine-asparagine  (intracellular)
   Genes: MetaCyc_GHGN_503_MONOMER or MetaCyc_GHGN_969_MONOMER

394. MNXR63871_i
   ADP + single-stranded DNA + phosphate <-> a supercoiled duplex DNA + ATP  (intracellular)
   Genes: MetaCyc_GHGN_407_MONOMER or MetaCyc_GHGN_579_MONOMER or MetaCyc_GHGN_804_MONOMER or MetaCyc_GHGN_1092_MONOMER or MetaCyc_GHGN_1704_MONOMER or MetaCyc_GHGN_2262_MONOMER or MetaCyc_GHGN_2267_MONOMER

395. MNXR20373_i, EC 2.7.1.6
   H(+) + alpha-D-galactose 1-phosphate(2-) + ADP <-> ATP + alpha-D-galactose  (intracellular)
   Genes: MetaCyc_GHGN_1861_MONOMER

396. MNXR21524_i, EC 3.2.1.22
   stachyose + H2O <-> alpha-D-galactose + raffinose  (intracellular)
   Genes: MetaCyc_GHGN_1906_MONOMER

397. MNXR62547_i, EC 3.2.1.22
   A + alpha-D-galactose <-> H2O + alpha-D-galactoside  (intracellular)
   Genes: MetaCyc_GHGN_1906_MONOMER

398. MNXR20123_i, EC 3.2.1.22
   H2O + beta-melibiose <-> beta-D-glucose + alpha-D-galactose  (intracellular)
   Genes: MetaCyc_GHGN_1906_MONOMER

399. MNXR61892_i, EC 3.2.1.108, 3.2.1.23
   H2O + alpha-lactose <-> beta-D-glucose + beta-D-galactose  (intracellular)
   Genes: MetaCyc_GHGN_66_MONOMER or MetaCyc_GHGN_650_MONOMER

400. MNXR61839_i, EC 3.2.1.86
   H2O + 6-phosphonato-beta-D-glucosyl-(1->4)-D-glucose(2-) <-> beta-D-glucose + beta-D-glucose 6-phosphate(2-)  (intracellular)
   Genes: MetaCyc_GHGN_582_MONOMER or MetaCyc_GHGN_309_MONOMER

401. 3-Ketolactose galactohydrolase (MNXR59713_i), EC 3.2.1.23
   H2O + 3'-ketolactose <-> beta-D-glucose + 3-keto-beta-D-galactose  (intracellular)
   Genes: MetaCyc_GHGN_66_MONOMER or MetaCyc_GHGN_650_MONOMER
   KEGG R04783, R06144

402. MNXR63976_i, EC 3.2.1.86
   H2O + methyl β-D-glucoside 6-phosphate <-> methanol + beta-D-glucose 6-phosphate(2-)  (intracellular)
   Genes: MetaCyc_GHGN_582_MONOMER or MetaCyc_GHGN_309_MONOMER

403. MNXR19759_i, EC 3.2.1.26
   beta-D-fructofuranose + beta-D-glucose 6-phosphate(2-) <-> sucrose 6(F)-phosphate(2-) + H2O  (intracellular)
   Genes: MetaCyc_GHGN_1731_MONOMER or MetaCyc_GHGN_1803_MONOMER

404. MNXR22116_i, EC 3.2.1.23
   H2O + XXLG xyloglucan oligosaccharide <-> beta-D-galactose + XXXG xyloglucan oligosaccharide  (intracellular)
   Genes: MetaCyc_GHGN_66_MONOMER or MetaCyc_GHGN_650_MONOMER

405. MNXR22117_i, EC 3.2.1.23
   H2O + XLXG xyloglucan oligosaccharide <-> beta-D-galactose + XXXG xyloglucan oligosaccharide  (intracellular)
   Genes: MetaCyc_GHGN_66_MONOMER or MetaCyc_GHGN_650_MONOMER

406. MNXR22118_i, EC 3.2.1.23
   2 H2O + XLLG xyloglucan oligosaccharide <-> 2 beta-D-galactose + XXXG xyloglucan oligosaccharide  (intracellular)
   Genes: MetaCyc_GHGN_66_MONOMER or MetaCyc_GHGN_650_MONOMER

407. MNXR61701_i, EC 3.2.1.23
   H2O + a beta-D-galactoside <-> beta-D-galactose + a non galactosylated galactose acceptor  (intracellular)
   Genes: MetaCyc_GHGN_66_MONOMER or MetaCyc_GHGN_650_MONOMER

408. MNXR8754_i, EC 5.1.3.3, 5.1.3.-
   beta-D-galactose <-> alpha-D-galactose  (intracellular)
   Genes: MetaCyc_GHGN_72_MONOMER

409. MNXR6513_i, EC 3.2.1.-, 3.2.1.22
   H2O + raffinose <-> sucrose + alpha-D-galactose  (intracellular)
   Genes: MetaCyc_GHGN_1906_MONOMER

410. MNXR20567_i, EC 2.7.1.59
   H(+) + N-acetyl-D-glucosamine 6-phosphate + ADP <-> N-acetyl-beta-D-glucosamine + ATP  (intracellular)
   Genes: MetaCyc_GHGN_669_MONOMER

411. MNXR63890_i, EC 3.2.1.52
   N-acetyl-beta-D-glucosamine + 1,6-anhydro-N-acetyl-beta-muramate <-> N-acetyl-β-D-glucosamine(anhydrous)-N-acetylmuramate + H2O  (intracellular)
   Genes: MetaCyc_GHGN_63_MONOMER

412. MNXR2316_i, EC 6.3.3.2
   (6R)-5,10-methenyltetrahydrofolate + ADP + phosphate <-> (6S)-5-formyltetrahydrofolate(2-) + ATP  (intracellular)
   Genes: MetaCyc_GHGN_2156_MONOMER

413. MNXR20666_i, EC 3.1.3.48
   H2O + a protein-L-tyrosine phosphate <-> a [protein]-L-tyrosine + phosphate  (intracellular)
   Genes: MetaCyc_GHGN_2073_MONOMER

414. MNXR24206_i, EC 2.7.7.-
   an insertion sequence element IS30 <-> an insertion sequence IS30 with integrated transposon  (intracellular)
   Genes: MetaCyc_GHGN_813_MONOMER

415. MNXR20333_i, EC 4.2.1.17, 4.2.1.74
   H2O + a trans-2-enoyl-CoA <-> a (3S)-3-hydroxyacyl-CoA  (intracellular)
   Genes: MetaCyc_GHGN_421_MONOMER

416. MNXR49336_i, EC 5.2.1.8
   peptidylproline (ω = 180) <-> peptidylproline (ω = 0)  (intracellular)
   Genes: MetaCyc_GHGN_773_MONOMER or MetaCyc_GHGN_1544_MONOMER or MetaCyc_GHGN_985_MONOMER

417. MNXR24139_i, EC 3.2.2.23
   an AP(apurinic or apyrimidinic) site created by glycosylic bond cleavage <-> a damaged DNA (purine or pyrimidine)  (intracellular)
   Genes: MetaCyc_GHGN_974_MONOMER

418. MNXR22956_i, EC 4.2.1.17
   a cis-2-enoyl-CoA + H2O <-> a (3R)-3-hydroxyacyl-CoA  (intracellular)
   Genes: MetaCyc_GHGN_421_MONOMER

419. MNXR21330_i, EC 4.2.1.17
   H2O + 4-coumaroyl-CoA <-> 3-(4-hydroxyphenyl)-3-hydroxy-propionyl-CoA  (intracellular)
   Genes: MetaCyc_GHGN_421_MONOMER

420. MNXR36979_i, EC 5.1.3.9
   N-acyl-D-glucosamine 6-phosphate <-> an N-acyl-D-mannosamine 6-phosphate  (intracellular)
   Genes: MetaCyc_GHGN_1336_MONOMER or MetaCyc_GHGN_1692_MONOMER

421. MNXR62124_i
   (S)-4,5-dihydroxypentane-2,3-dione <-> (2R,4S)-2-methyl-2,4-dihydroxydihydrofuran-3-one  (intracellular)

422. MNXR62125_i
   H2O + (2R,4S)-2-methyl-2,4-dihydroxydihydrofuran-3-one <-> (2R,4S)-2-methyltetrahydrofuran-2,3,3,4-tetrol  (intracellular)

423. MNXR9196_i, EC 5.4.99.19
   a 16S rRNA pseudouridine516 <-> a 16S rRNA uridine516  (intracellular)
   Genes: MetaCyc_GHGN_286_MONOMER or MetaCyc_GHGN_681_MONOMER

424. MNXR9193_i, EC 5.4.99.28
   a tRNA pseudouridine32 <-> a tRNA uridine32  (intracellular)
   Genes: MetaCyc_GHGN_933_MONOMER or MetaCyc_GHGN_1104_MONOMER or MetaCyc_GHGN_2056_MONOMER

425. ATP:D-hexose 6-phosphotransferase (MNXR11794_i), EC 2.7.1.1
   H(+) + D-hexose 6-phosphate + ADP <-> D-hexose + ATP  (intracellular)
   Genes: MetaCyc_GHGN_669_MONOMER
   KEGG R02848

426. MNXR9197_i, EC 5.4.99.20
   a 23S rRNA pseudouridine2457 <-> a 23S rRNA uridine2457  (intracellular)
   Genes: MetaCyc_GHGN_933_MONOMER or MetaCyc_GHGN_1104_MONOMER or MetaCyc_GHGN_2056_MONOMER

427. MNXR9199_i, EC 5.4.99.22
   a pseudouridine2605 in 23S rRNA <-> a 23S rRNA uridine2605  (intracellular)
   Genes: MetaCyc_GHGN_933_MONOMER or MetaCyc_GHGN_1104_MONOMER or MetaCyc_GHGN_1882_MONOMER or MetaCyc_GHGN_2056_MONOMER

428. MNXR21745_i, EC 5.4.99.24
   a 23S rRNA pseudouridine955/2504/2580 <-> a 23S rRNA uridine955/2504/2580  (intracellular)
   Genes: MetaCyc_GHGN_933_MONOMER or MetaCyc_GHGN_1104_MONOMER or MetaCyc_GHGN_2056_MONOMER

429. MNXR24363_i
   H2O + dCTP(3-) + an oxidized flavodoxin <-> a reduced flavodoxin + CTP(3-)  (intracellular)

430. MNXR24364_i
   H2O + an oxidized flavodoxin + dUTP(3-) <-> UTP (3-) + a reduced flavodoxin  (intracellular)

431. MNXR24366_i
   H2O + dGTP(3-) + an oxidized flavodoxin <-> a reduced flavodoxin + GTP  (intracellular)

432. MNXR24365_i
   H2O + dATP + an oxidized flavodoxin <-> ATP + a reduced flavodoxin  (intracellular)

433. MNXR9198_i, EC 5.4.99.21
   a 23S rRNA pseudouridine2604 <-> a uridine2604 in 23S rRNA  (intracellular)
   Genes: MetaCyc_GHGN_933_MONOMER or MetaCyc_GHGN_1104_MONOMER or MetaCyc_GHGN_2056_MONOMER

434. MNXR21744_i, EC 5.4.99.23
   a 23S rRNA pseudouridine1911/1915/1917 <-> a 23S rRNA uridine1911/1915/1917  (intracellular)
   Genes: MetaCyc_GHGN_933_MONOMER or MetaCyc_GHGN_1104_MONOMER or MetaCyc_GHGN_2056_MONOMER

435. MNXR48354_i, EC 5.4.99.12
   a tRNA pseudouridine38-40 <-> a tRNA uridine38-40  (intracellular)
   Genes: MetaCyc_GHGN_1217_MONOMER or MetaCyc_GHGN_1606_MONOMER

436. MNXR63914_i, EC 3.2.1.-
   alpha-lactose <-> beta-(1->6)-galactobiose  (intracellular)
   Genes: MetaCyc_GHGN_66_MONOMER or MetaCyc_GHGN_650_MONOMER

437. MNXR24194_i, EC 5.99.1.-
   a DNA segment <-> a DNA segment in reverse orientation  (intracellular)
   Genes: MetaCyc_GHGN_511_MONOMER or MetaCyc_GHGN_895_MONOMER or MetaCyc_GHGN_1134_MONOMER or MetaCyc_GHGN_1970_MONOMER

438. 1,2-diacyl-sn-glycerol-3-diphosphate phosphohydrolase (MNXR8852_i), EC 3.1.3.81
   H2O + 1,2-diacyl-sn-glycerol 3-diphosphate <-> H(+) + a 1,2-diacylglycerol-3-phosphate + phosphate  (intracellular)
   Genes: MetaCyc_GHGN_494_MONOMER or MetaCyc_GHGN_1946_MONOMER
   KEGG R09644

439. MNXR19655_i, EC 3.1.22.4
   DNA combined with exogenous DNA to form a recombinational junction <-> resolution of recombinational junction formation of two intact strands  (intracellular)
   Genes: MetaCyc_GHGN_265_MONOMER

440. MNXR62083_i, EC 2.4.2.2
   H(+) + pyrimidine nucleoside + phosphate <-> alpha-D-ribose 1-phosphate(2-) + pyrimidine nucleobase  (intracellular)
   Genes: MetaCyc_GHGN_844_MONOMER

441. MNXR37237_i, EC 2.4.2.1
   purine ribonucleoside + phosphate <-> alpha-D-ribose 1-phosphate(2-) + purine nucleobase  (intracellular)
   Genes: MetaCyc_GHGN_837_MONOMER or MetaCyc_GHGN_833_MONOMER

442. MNXR37677_i, EC 2.4.2.1
   purine ribonucleoside + arsenate(2-) <-> ribose-1-arsenate + purine nucleobase  (intracellular)
   Genes: MetaCyc_GHGN_837_MONOMER or MetaCyc_GHGN_833_MONOMER

443. RXN-14029
   a purine 2'-deoxyribonucleoside: + phosphate <-> purine nucleobase + 2-deoxy-alpha-D-ribose 1-phosphate(2-)  (intracellular)
   Genes: MetaCyc_GHGN_837_MONOMER or MetaCyc_GHGN_833_MONOMER

444. MNXR23438_i
   H2O + 7H-purine <-> 2 H(+) + 8-hydroxypurine  (intracellular)

445. MNXR23439_i
   H2O + 8-hydroxypurine <-> 6,8-dihydroxypurine  (intracellular)

446. MNXR23436_i
   H2O + hypoxanthine <-> 6,8-dihydroxypurine  (intracellular)

447. MNXR63612_i
   H2O + 6,8-dihydroxypurine <-> 4 H(+) + urate  (intracellular)

448. MNXR61873_i, EC 3.1.1.29
   H2O + N-substituted aminoacyl-tRNA <-> an N-substituted amino acid + polynucleotide  (intracellular)
   Genes: MetaCyc_GHGN_5_MONOMER

449. MNXR62606_i, EC 3.1.1.29
   H2O + Asn-tRNA(Asn) <-> 2 H(+) + L-asparagine zwitterion + tRNA(Asn)  (intracellular)
   Genes: MetaCyc_GHGN_5_MONOMER

450. MNXR20792_i
   (S)-4,5-dihydroxypentane-2,3-dione <-> (2S,4S)-2-methyl-2,4-dihydroxydihydrofuran-3-one  (intracellular)

451. MNXR20794_i
   H2O + (2S,4S)-2-methyl-2,4-dihydroxydihydrofuran-3-one <-> (2S,4S)-2-methyl-2,3,3,4-tetrahydroxytetrahydrofuran  (intracellular)

452. MNXR24096_i, EC 1.14.13.105
   H(+) + 3-isopropenyl-6-oxoheptanoate <-> 7-hydroxy-4-isopropenyl-7-methyloxepan-2-one  (intracellular)

453. MNXR22215_i
   2 Fe(2+) + 2 dioxygen <-> 2 Fe(3+) + 2 superoxide  (intracellular)

454. MNXR62621_i
   H(+) + Fe(2+) + hydrogen peroxide <-> Fe(3+) + H2O + hydroxyl  (intracellular)

455. MNXR62372_i
   H(+) + 8-oxo-dGTP <-> dGTP(3-) + hydroxyl  (intracellular)

456. MNXR62371_i
   H(+) + 8-oxo-GTP <-> GTP + hydroxyl  (intracellular)

457. MNXR55552_i, EC 2.7.6.5
   H(+) + guanosine 3',5'-bis(diphosphate) + AMP <-> ATP + GDP(2-)  (intracellular)
   Genes: MetaCyc_GHGN_1652_MONOMER

458. MNXR63988_i, EC 1.17.4.-
   H2O + dGDP + an oxidized NrdH glutaredoxin-like protein <-> GDP(2-) + a reduced NrdH glutaredoxin-like protein  (intracellular)

459. MNXR62119_i, EC 1.17.4.-
   CDP + an oxidized NrdH glutaredoxin-like protein <-> H2O + dCDP + a reduced NrdH glutaredoxin-like protein  (intracellular)

460. MNXR63986_i, EC 1.17.4.-
   UDP + a reduced NrdH glutaredoxin-like protein <-> H2O + dUDP + an oxidized NrdH glutaredoxin-like protein  (intracellular)

461. MNXR63987_i, EC 1.17.4.-
   H2O + dADP + an oxidized NrdH glutaredoxin-like protein <-> ADP + a reduced NrdH glutaredoxin-like protein  (intracellular)

462. MNXR61623_i, EC 2.8.3.9
   acetoacetate + butanoyl-CoA <-> butyrate + acetoacetyl-CoA  (intracellular)

463. MNXR10776_i, EC 3.1.1.13, 3.1.1.2, 3.1.1.3
   H(+) + butyrate + 1,2-dibutyrin <-> tributyrin + H2O  (intracellular)

464. MNXR61867_i, EC 2.7.1.55
   H(+) + D-allose-6-phosphate + ADP <-> ATP + beta-D-allose  (intracellular)
   Genes: MetaCyc_GHGN_669_MONOMER

465. MNXR61974_i, EC 2.5.1.18
   H(+) + 2,4-dinitrophenyl-S-glutathione + Cl(-) <-> 1-chloro-2,4-dinitrobenzene + glutathione  (intracellular)
   Genes: MetaCyc_GHGN_1556_MONOMER

466. MNXR20655_i, EC 1.8.4.-
   2 glutathione + an oxidized glutaredoxin <-> glutathione disulfide(2-) + a reduced glutaredoxin  (intracellular)

467. MNXR63158_i, EC 2.5.1.18
   glutathione + 4-hydroxynon-2-enal <-> 4-hydroxy-2-nonenal-glutathione conjugate  (intracellular)
   Genes: MetaCyc_GHGN_1556_MONOMER

468. MNXR20437_i, EC 2.5.1.18
   glutathione + RX <-> HX + a glutathione-toxin conjugate  (intracellular)
   Genes: MetaCyc_GHGN_1556_MONOMER

469. MNXR36895_i, EC 3.2.1.36
   H2O + hyaluronate <-> hyaluronate β1,4 oligosaccharide  (intracellular)
   Genes: MetaCyc_GHGN_320_MONOMER

470. MNXR37433_i, EC 3.2.1.35
   H2O + dermatan sulfate <-> dermatan sulfate disaccharide  (intracellular)
   Genes: MetaCyc_GHGN_320_MONOMER

471. MNXR37434_i, EC 3.2.1.35
   H2O + chondroitin sulfate <-> chondroitin sulfate disaccharide  (intracellular)
   Genes: MetaCyc_GHGN_320_MONOMER

472. MNXR36894_i, EC 3.2.1.35
   H2O + hyaluronate <-> hyaluronate  (intracellular)
   Genes: MetaCyc_GHGN_320_MONOMER

473. MNXR61487_i, EC 2.1.1.63
   a DNA containing 6-O-methylguanine + peptidyl-cysteine <-> DNA (without 6-O-methylguanine) + a protein-S-methyl-L-cysteine  (intracellular)
   Genes: MetaCyc_GHGN_1469_MONOMER

474. MNXR63856_i
   sn-glycerol 1-phosphate(2-) + a diacylglycerol prolipoprotein <-> a prolipoprotein + sn-glycerol 3-phosphate(2-)  (intracellular)
   Genes: MetaCyc_GHGN_1418_MONOMER

475. RXN-13805
   hexadecanedioyl-CoA: C37H60N7O19P3S + sn-glycerol 3-phosphate(2-) <-> CoA + 1-C16:0-DCA-2-LPA: C19H35O9P  (intracellular)
   Genes: MetaCyc_GHGN_43_MONOMER or MetaCyc_GHGN_853_MONOMER

476. MNXR20028_i, EC 4.2.99.18
   a 3'-terminal unsaturated sugar + a 5'-phosphopolynucleotide <-> a DNA containing abasic site  (intracellular)
   Genes: MetaCyc_GHGN_1284_MONOMER

477. MNXR24216_i, EC 3.2.2.20
   3-methyladenine + a DNA containing a purinic site <-> a DNA with alkylated adenine + H2O  (intracellular)
   Genes: MetaCyc_GHGN_186_MONOMER

478. MNXR61838_i, EC 5.99.1.3
   ATP + double-stranded DNA <-> a negatively supercoiled DNA + ADP + phosphate  (intracellular)
   Genes: MetaCyc_GHGN_808_MONOMER or MetaCyc_GHGN_1224_MONOMER

479. MNXR20040_i, EC 5.99.1.2
   a negatively supercoiled DNA <-> a relaxed DNA  (intracellular)
   Genes: MetaCyc_GHGN_854_MONOMER or MetaCyc_GHGN_857_MONOMER or MetaCyc_GHGN_1268_MONOMER

480. MNXR38077_i, EC 2.7.1.101
   H(+) + ADP + D-tagatofuranose 6-phosphate(2-) <-> ATP + keto-D-tagatose  (intracellular)
   Genes: MetaCyc_GHGN_1196_MONOMER

481. MNXR20037_i, EC 5.3.3.14
   a cis-Δ3-decenoyl-[acp] <-> a trans-Δ2-decenoyl-[acp]  (intracellular)

482. MNXR62415_i, EC 3.2.1.52
   H2O + an N-acetyl-D-galactosalaminyl-[glycoprotein] <-> Polysaccharide + N-acetyl-beta-D-galactosamine  (intracellular)
   Genes: MetaCyc_GHGN_63_MONOMER

483. MNXR61653_i, EC 3.1.26.11
   H2O + a tRNA precursor <-> mature tRNA + a single-stranded oligoribonucleotide  (intracellular)
   Genes: MetaCyc_GHGN_675_MONOMER

484. MNXR61712_i, EC 3.2.1.52
   an N-acetyl-β-D-hexosaminide + H2O <-> an N-acetyl-β-D-hexosamine + A  (intracellular)
   Genes: MetaCyc_GHGN_63_MONOMER

485. BIOMASS_REACTION
   glycine + L-tyrosine zwitterion + L-aspartate(1-) + L-lysinium(1+) + L-threonine zwitterion + L-isoleucine zwitterion + L-leucine zwitterion + L-valine zwitterion + L-argininium(1+) + L-asparagine zwitterion + glutamate(1-) + L-glutamine zwitterion + L-proline + L-histidine zwitterion + L-alanine zwitterion + L-serine + L-cysteine zwitterion + L-methionine zwitterion + L-phenylalanine + L-tryptophan zwitterion + AMP + GMP(3-) + CMP + UMP(2-) + dAMP + dGMP(2-) + dCMP(2-) + dTMP + glycogen + ATP -> ADP + phosphate + biomass  (biomass)